# Phosphotransferase system (PTS) - Escherichia coli O6:K15:H31 536 (UPEC)
KEGG pathway ecp02060
Organism: Escherichia coli O6:K15:H31 536 (UPEC) (Prokaryotes > Bacteria > Enterobacteria > Escherichia)
Genes are placed on KEGG's reference pathway by orthology. The organism may not use every step.
Class: Environmental Information Processing > Membrane transport

The phosphoenolpyruvate (PEP)-dependent phosphotransferase system (PTS) is a major mechanism used by bacteria for uptake of carbohydrates, particularly hexoses, hexitols, and disaccharides, where the source of energy is from PEP. The PTS consists of two general components, enzyme I (EI) and histidine phosphocarrier protein (HPr), and of membrane-bound sugar specific permeases (enzymes II). Each enzyme II (EII) complex consists of one or two hydrophobic integral membrane domains (domains C and D) and two hydrophilic domains (domains A and B). EII complexes may exist as distinct proteins or as a single multidomain protein. The PTS catalyzes the uptake of carbohydrates and their conversion into their respective phosphoesters during transport. There are four successive phosphoryl transfers in the PTS. Initial autophosphorylation of EI, using PEP as a substrate, is followed by transfer of the phosphoryl group from EI to HPr. EIIA catalyzes the self-phosphoryl transfer from HPr after which the phosphoryl group is transferred to histidine or cysteine residues of EIIB. The sugar is transported through the membrane-bound EIIC and is phosphorylated by the appropriate sugar-specific EIIB.

Interactions and regulation (reference wiring, genes placed by orthology):
Key: -> activation, -| inhibition, => induced expression, =| repressed expression, --- binding, -+- dissociation, ..> indirect effect, -/- lost interaction, ... state change.
ECP_2440 [ptsI] -> ECP_2439 [ptsH] (phosphorylation)
ECP_2439 [ptsH] -> the complex of ECP_2441 [crr] + ECP_1093 [ptsG]; ECP_0691 [nagE]; the complex of ECP_1565 [malX]/ECP_2827 [malX] + ECP_2441 [crr]; ECP_2752 [scrA]; ECP_3921 [bglF]; the complex of ECP_2676 [ascF] + ECP_2441 [crr]; the complex of ECP_4489 [treB] + ECP_2441 [crr]; the complex of ECP_2451 [murP] + ECP_2441 [crr]; the complex of ECP_1683 [celB] + ECP_1684 [celA] + ECP_1682 [celC]; ECP_2927 [cmtB]/ECP_2926 [mtlA]/ECP_3697 [mtlA]; the complex of ECP_1762 [manZ] + ECP_1761 [manY] + ECP_1760 [manX]; the complex of ECP_4234 [sorM] + ECP_4235 [sorA] + ECP_4236 [sorB] + ECP_4237 [sorF]; the complex of ECP_3223 [agaV] + ECP_3225 [agaE] + ECP_3224 [agaW] + ECP_3226 [agaF]; the complex of ECP_3230 [agaB] + ECP_3226 [agaF] + ECP_3232 [agaD] + ECP_3231 [agaC]; the complex of ECP_2663 [srlE] + ECP_2664 [srlB] + ECP_2662 [srlA]; the complex of ECP_2131 [gatB] + ECP_2130 [gatC] + ECP_2132 [gatA]; the complex of ECP_4438 [ulaA] + ECP_4440 [ulaC] + ECP_4439 [ulaB]; ECP_4028 [ptsG] (phosphorylation)
The complex of ECP_2441 [crr] + ECP_1093 [ptsG] is linked to D-Glucose 6-phosphate (relation type not given)
The complex of ECP_1762 [manZ] + ECP_1761 [manY] + ECP_1760 [manX] is linked to D-Mannose 6-phosphate (relation type not given)
ECP_4028 [ptsG] is linked to D-Glucose 6-phosphate (relation type not given)
ECP_0691 [nagE] is linked to N-Acetyl-D-glucosamine 6-phosphate (relation type not given)
The complex of ECP_1565 [malX]/ECP_2827 [malX] + ECP_2441 [crr] is linked to Maltose 6'-phosphate/D-Glucose 6-phosphate (relation type not given)
The complex of ECP_4234 [sorM] + ECP_4235 [sorA] + ECP_4236 [sorB] + ECP_4237 [sorF] is linked to Sorbose 1-phosphate (relation type not given)
ECP_3921 [bglF] is linked to Arbutin 6-phosphate/Salicin 6-phosphate (relation type not given)
ECP_2752 [scrA] is linked to Sucrose 6-phosphate (relation type not given)
The complex of ECP_2676 [ascF] + ECP_2441 [crr] is linked to Arbutin 6-phosphate/Salicin 6-phosphate/6-Phospho-beta-D-glucosyl-(1,4)-D-glucose (relation type not given)
The complex of ECP_3230 [agaB] + ECP_3226 [agaF] + ECP_3232 [agaD] + ECP_3231 [agaC] is linked to D-Galactosamine 6-phosphate (relation type not given)
The complex of ECP_3223 [agaV] + ECP_3225 [agaE] + ECP_3224 [agaW] + ECP_3226 [agaF] is linked to N-Acetyl-D-galactosamine 6-phosphate (relation type not given)
The complex of ECP_2451 [murP] + ECP_2441 [crr] is linked to N-Acetylmuramic acid 6-phosphate (relation type not given)
The complex of ECP_4489 [treB] + ECP_2441 [crr] is linked to alpha,alpha'-Trehalose 6-phosphate (relation type not given)
The complex of ECP_2131 [gatB] + ECP_2130 [gatC] + ECP_2132 [gatA] is linked to Galactitol 1-phosphate (relation type not given)
The complex of ECP_2663 [srlE] + ECP_2664 [srlB] + ECP_2662 [srlA] is linked to Sorbitol 6-phosphate (relation type not given)
ECP_2927 [cmtB]/ECP_2926 [mtlA]/ECP_3697 [mtlA] is linked to D-Mannitol 1-phosphate (relation type not given)
The complex of ECP_4438 [ulaA] + ECP_4440 [ulaC] + ECP_4439 [ulaB] is linked to L-Ascorbate 6-phosphate (relation type not given)
The complex of ECP_1683 [celB] + ECP_1684 [celA] + ECP_1682 [celC] is linked to N,N'-Diacetylchitobiose 6'-phosphate/6-Phospho-beta-D-glucosyl-(1,4)-D-glucose (relation type not given)
ECP_2440 [ptsI] -> ECP_2209 [fruB]/ECP_2439 [ptsH] (phosphorylation)
ECP_2209 [fruB]/ECP_2439 [ptsH] -> ECP_2207 [fruA] group (ECP_2207 [fruA], ECP_3758 [fruA], ECP_3759 [fruAb], ECP_3760 [fruB]) (phosphorylation)
D-Glucose is linked to the complex of ECP_2441 [crr] + ECP_1093 [ptsG] (relation type not given)
D-Mannose is linked to the complex of ECP_1762 [manZ] + ECP_1761 [manY] + ECP_1760 [manX] (relation type not given)
ECP_2208 [fruK] is linked to beta-D-Fructose 1,6-bisphosphate (relation type not given)
N-Acetyl-D-glucosamine is linked to ECP_0691 [nagE] (relation type not given)
Maltose/D-Glucose is linked to the complex of ECP_1565 [malX]/ECP_2827 [malX] + ECP_2441 [crr] (relation type not given)
D-Glucose/D-Glucoside is linked to ECP_4028 [ptsG] (relation type not given)
Sorbose is linked to the complex of ECP_4234 [sorM] + ECP_4235 [sorA] + ECP_4236 [sorB] + ECP_4237 [sorF] (relation type not given)
ECP_2842 [ptsP] -> ECP_3294 [ptsO] (phosphorylation)
ECP_3294 [ptsO] -> ECP_3292 [ptsN] (phosphorylation)
Sucrose is linked to ECP_2752 [scrA] (relation type not given)
Arbutin/Salicin is linked to ECP_3921 [bglF] (relation type not given)
Arbutin/Salicin/Cellobiose is linked to the complex of ECP_2676 [ascF] + ECP_2441 [crr] (relation type not given)
N-Acetyl-D-galactosamine is linked to the complex of ECP_3223 [agaV] + ECP_3225 [agaE] + ECP_3224 [agaW] + ECP_3226 [agaF] (relation type not given)
D-Galactosamine is linked to the complex of ECP_3230 [agaB] + ECP_3226 [agaF] + ECP_3232 [agaD] + ECP_3231 [agaC] (relation type not given)
Nitrogen is linked to ECP_3292 [ptsN] (relation type not given)
alpha,alpha-Trehalose is linked to the complex of ECP_4489 [treB] + ECP_2441 [crr] (relation type not given)
N-Acetylmuramate is linked to the complex of ECP_2451 [murP] + ECP_2441 [crr] (relation type not given)
D-Sorbitol is linked to the complex of ECP_2663 [srlE] + ECP_2664 [srlB] + ECP_2662 [srlA] (relation type not given)
Galactitol is linked to the complex of ECP_2131 [gatB] + ECP_2130 [gatC] + ECP_2132 [gatA] (relation type not given)
Mannitol is linked to ECP_2927 [cmtB]/ECP_2926 [mtlA]/ECP_3697 [mtlA] (relation type not given)
Ascorbate is linked to the complex of ECP_4438 [ulaA] + ECP_4440 [ulaC] + ECP_4439 [ulaB] (relation type not given)
Cellobiose/Chitobiose is linked to the complex of ECP_1683 [celB] + ECP_1684 [celA] + ECP_1682 [celC] (relation type not given)

Genes:
ECP_2440: phosphoenolpyruvate-protein phosphotransferase [K08483; EC 2.7.3.9]
ECP_2439: phosphocarrier protein HPr (histidine-containing protein) [K02784]
ECP_4028: PTS system, glucose-specific IIBC component [K20118; EC 2.7.1.199]
ECP_2441: PTS system, glucose-specific IIA component [K02777; EC 2.7.1.-]
ECP_1093: PTS system, glucose-specific IIBC component [K02779; EC 2.7.1.199]
ECP_0691: PTS system, N-acetylglucosamine-specific IIABC component [K02804; EC 2.7.1.193]
ECP_1565: PTS system, maltose and glucose-specific IIABC component [K02791; EC 2.7.1.199, 2.7.1.208]
ECP_2827: PTS system, maltose and glucose-specific IIABC component [K02791; EC 2.7.1.199, 2.7.1.208]
ECP_2752: PTS system, sucrose-specific IIBC component [K02810; EC 2.7.1.211]
ECP_3921: PTS system, beta-glucoside-specific IIABC component [K02757; EC 2.7.1.-]
ECP_2676: PTS system enzyme II ABC (asc), cryptic, transports specific beta-glucosides [K02753; EC 2.7.1.-]
ECP_4489: PTS system, trehalose-specific IIBC component [K02819; EC 2.7.1.201]
ECP_2451: putative PTS system IIBC component YfdV [K11192; EC 2.7.1.192]
ECP_2927: PTS system, mannitol (cryptic)-specific IIA component [K02798; EC 2.7.1.197]
ECP_2926: PTS system, mannitol (cryptic)-specific IIBC component [K02800; EC 2.7.1.197]
ECP_3697: PTS system, mannitol-specific IIABC component [K02800; EC 2.7.1.197]
ECP_1682: PTS system, cellobiose-specific IIA component [K02759; EC 2.7.1.196, 2.7.1.205]
ECP_1684: PTS system, cellobiose-specific IIB component [K02760; EC 2.7.1.196, 2.7.1.205]
ECP_1683: PTS system, cellobiose-specific IIC component [K02761]
ECP_1760: PTS system, mannose-specific IIAB component [K02794; EC 2.7.1.191]
ECP_1761: PTS system, mannose-specific IIC component [K02795]
ECP_1762: PTS system, mannose-specific IID component [K02796]
ECP_4237: PTS system, sorbose-specific IIA component [K02812; EC 2.7.1.206]
ECP_4236: PTS system, sorbose-specific IIB component [K02813; EC 2.7.1.206]
ECP_4235: PTS system, sorbose-specific IIC component [K02814]
ECP_4234: PTS system, sorbose-specific IID component [K02815]
ECP_3226: putative phosphotransferase system enzyme subunit (AgaF) [K02744; EC 2.7.1.-]
ECP_3223: PTS system, N-acetylgalactosamine-specific IIB component 2 [K02745; EC 2.7.1.-]
ECP_3224: putative phosphotransferase system enzyme subunit (AgaW) [K02746]
ECP_3225: PTS system, N-acetylgalactosamine-specific IID component (AgaE) [K02747]
ECP_3230: PTS system, N-acetylgalactosamine-specific IIB component 1 [K10984; EC 2.7.1.-]
ECP_3231: PTS system, N-acetylgalactosamine-specific IIC component 1 [K10985]
ECP_3232: PTS system, N-acetylgalactosamine-specific IID component [K10986]
ECP_2664: PTS system, glucitol/sorbitol-specific IIA component [K02781; EC 2.7.1.198]
ECP_2663: PTS system, glucitol/sorbitol-specific IIBC component [K02782; EC 2.7.1.198]
ECP_2662: PTS family, glucitol/sorbitol-specific enzyme IIC component,one of two IIC components [K02783]
ECP_2132: PTS system, galactitol-specific IIA component [K02773; EC 2.7.1.200]
ECP_2131: PTS system, galactitol-specific IIB component [K02774; EC 2.7.1.200]
ECP_2130: PTS system, galactitol-specific IIC component [K02775]
ECP_4440: putative PTS enzyme IIsga subunit [K02821; EC 2.7.1.194]
ECP_4439: putative PTS enzyme IIsga subunit [K02822; EC 2.7.1.194]
ECP_4438: putative transport protein SgaT [K03475]
ECP_2209: PTS system, fructose-specific IIA/FPr component [K11183; EC 2.7.1.202]
ECP_2207: PTS system, fructose-specific IIBC component [K02770; EC 2.7.1.202]
ECP_3758: putative PTS enzyme-II fructose [K02770; EC 2.7.1.202]
ECP_3759: PTS system, fructose-like-2 IIB component 1 [K02769; EC 2.7.1.202]
ECP_3760: putative phosphotransferase system (PTS), fructose-specific [K02768; EC 2.7.1.202]
ECP_2208: 1-phosphofructokinase [K00882; EC 2.7.1.56]
ECP_2842: phosphoenolpyruvate-protein phosphotransferase PtsP [K08484; EC 2.7.3.9]
ECP_3294: phosphocarrier protein NPr (nitrogen related HPr) [K08485]
ECP_3292: nitrogen regulatory IIA protein [K02806; EC 2.7.1.-]
